One subsystem of AGORA2 Clostridioides difficile 050 P50 2011, a genome-scale metabolic model of Clostridioides difficile 050 P50 2011, version 2.01: 8 reactions and 13 genes.

1. N-acetylglutamate synthase, EC 2.3.1.1
   Acetyl-CoA + L-glutamate → N-acetyl-L-glutamate(2-) + Coenzyme A + proton  (cytosol)
   Genes: 997828.4.2437_19_1.peg or 997828.4.2437_19_1.peg

2. Acetylornithine deacetylase, reversible, EC 3.5.1.14, 3.5.1.16
   N(2)-acetyl-L-ornithine + Water ⇌ Acetate + Ornithine  (cytosol)
   Genes: 997828.4.2439_8.peg

3. Glycine Amidinotransferase, Cytosolic, EC 2.1.4.1
   L-arginine + Glycine ⇌ guanidinoacetic acid + Ornithine  (cytosol)
   Genes: HMPREF1123_RS18570 or fsa [WP_003423115.1] or HMPREF1123_RS05285 or HMPREF1123_RS07385

4. ornithine carbamoyltransferase, EC 2.1.3.3
   Carbamoyl phosphate + Ornithine ⇌ L-citrulline + proton + hydrogenphosphate  (cytosol)
   Genes: 997828.4.2440_21.peg

5. Ornithine Decarboxylase, EC 4.1.1.17
   proton + Ornithine → Carbon dioxide + Putrescine  (cytosol)
   Genes: HMPREF1123_RS01250 or WP_003428981.1 or HMPREF1123_RS07100

6. Spermidine Synthase, EC 2.5.1.16
   S-Adenosylmethioninamine + Putrescine → 5-Methylthioadenosine + proton + Spermidine  (cytosol)
   Genes: HMPREF1123_RS13315 or WP_004453552.1

7. N-acetyl-g-glutamyl-phosphate reductase, EC 1.2.1.38
   2-acetamido-5-oxopentanoate + Nicotinamide adenine dinucleotide phosphate + hydrogenphosphate ⇌ N-acetyl-L-gamma-glutamyl phosphate(3-) + proton + Nicotinamide adenine dinucleotide phosphate - reduced  (cytosol)
   Genes: 997828.4.2438_5.peg

8. L-Glutamate 5-Semialdehyde Dehydratase (Spontaneous)
   L-Glutamate 5-semialdehyde → 1-Pyrroline-5-carboxylate + Water + proton  (cytosol)

Genes: 997828.4.2437_19_1.peg, 997828.4.2439_8.peg, 997828.4.2438_5.peg, HMPREF1123_RS18570, fsa, HMPREF1123_RS05285, HMPREF1123_RS07385, 997828.4.2440_21.peg, HMPREF1123_RS01250, WP_003428981.1, HMPREF1123_RS07100, HMPREF1123_RS13315, WP_004453552.1

Subsystem: Urea cycle